Proteus_mirabilis_HI4320_SEED_model (emmamglass/reconstructor): genome-scale metabolic model of Proteus mirabilis HI4320
File 529507.6MS.sbml in the GitHub repository emmamglass/reconstructor.

The model has 1394 reactions, 1502 metabolites and 729 genes. Metabolites by compartment: cytosol_0 1330, extracellular_0 172.
The model file names no subsystems; reactions are grouped by the subsystem or pathway that their identifiers have in BiGG, VMH, KEGG or MetaCyc, so a group may be only a fragment of its pathway.

Subsystems (reactions, genes):
- Reactions with no subsystem: 365, 243
- Transport: 98, 110
- Exchange and demand reactions: 89, 0
- Purine metabolism: 67, 53
- Pyrimidine metabolism: 52, 38
- Glycine, serine and threonine metabolism: 30, 40
- Arginine and proline metabolism: 25, 21
- Porphyrin and chlorophyll metabolism: 22, 11
- Fatty acid biosynthesis: 22, 9
- Glycolysis / Gluconeogenesis: 21, 30
- Fatty acid elongation: 18, 4
- Amino sugar and nucleotide sugar metabolism: 18, 16
- Lipopolysaccharide biosynthesis: 18, 13
- Pentose phosphate pathway: 18, 21
- Phenylalanine, tyrosine and tryptophan biosynthesis: 17, 21
- Cysteine and methionine metabolism: 16, 15
- Folate biosynthesis: 15, 12
- Histidine metabolism: 15, 11
- Alanine, aspartate and glutamate metabolism: 15, 18
- Ubiquinone and other terpenoid-quinone biosynthesis: 15, 13
- Terpenoid backbone biosynthesis: 14, 10
- Galactose metabolism: 14, 8
- Pyruvate metabolism: 13, 15
- Nicotinate and nicotinamide metabolism: 13, 13
- Vitamin B6 metabolism: 12, 10
- Pantothenate and CoA biosynthesis: 12, 9
- Citrate cycle (TCA cycle): 11, 15
- One carbon pool by folate: 11, 7
- Glycerophospholipid metabolism: 10, 11
- Biosynthesis of unsaturated fatty acids: 10, 1
- Glyoxylate and dicarboxylate metabolism: 10, 15
- Propanoate metabolism: 9, 8
- Riboflavin metabolism: 9, 6
- Lysine biosynthesis: 9, 6
- Lysine degradation: 9, 8
- Glutathione metabolism: 8, 12
- Pentose and glucuronate interconversions: 8, 9
- Valine, leucine and isoleucine biosynthesis: 8, 6
- beta-Alanine metabolism: 8, 12
- Inositol phosphate metabolism: 8, 7
- Valine, leucine and isoleucine degradation: 8, 6
- Peptidoglycan biosynthesis: 7, 4
- Thiamine metabolism: 7, 6
- Naphthalene degradation: 7, 3
- Tryptophan metabolism: 6, 3
- Primary bile acid biosynthesis: 6, 5
- Glycerolipid metabolism: 6, 9
- Fructose and mannose metabolism: 6, 7
- Anthocyanin biosynthesis: 6, 1
- Methane metabolism: 5, 8
- Fatty Acid Degradation: 5, 6
- Streptomycin biosynthesis: 5, 3
- Geraniol degradation: 5, 4
- Phenylpropanoid biosynthesis: 4, 1
- Taurine and hypotaurine metabolism: 4, 4
- Phenylalanine metabolism: 4, 8
- Retinol metabolism: 4, 3
- Carbon fixation in photosynthetic organisms: 4, 5
- D-Glutamine and D-glutamate metabolism: 4, 3
- Aminobenzoate degradation: 4, 3
- Limonene and pinene degradation: 3, 2
- Sphingolipid metabolism: 3, 3
- alpha-Linolenic acid metabolism: 3, 2
- Nitrogen metabolism: 3, 3
- Ascorbate and aldarate metabolism: 3, 4
- D-Alanine metabolism: 3, 3
- Isoquinoline alkaloid biosynthesis: 3, 1
- Sulfur metabolism: 3, 4
- Polycyclic aromatic hydrocarbon degradation: 3, 2
- Chloroalkane and chloroalkene degradation: 3, 4
- Starch and sucrose metabolism: 3, 3
- Drug metabolism - cytochrome P450: 3, 2
- Tyrosine metabolism: 3, 3
- glycerol-3-phosphate to cytochrome bo oxidase electron transfer: 2, 3
- Tropane, piperidine and pyridine alkaloid biosynthesis: 2, 2
- Phosphonate and phosphinate metabolism: 2, 2
- Carbon fixation pathways in prokaryotes: 2, 8
- Steroid biosynthesis: 2, 1
- Cyanoamino acid metabolism: 2, 3
- Ether lipid metabolism: 2, 1
- D-Arginine and D-ornithine metabolism: 2, 2
- superpathway of chorismate metabolism: 2, 1
- Butanoate metabolism: 2, 3
- Lipid A-core biosynthesis (E. coli K-12): 2, 3
- sophoraflavanone G biosynthesis: 2, 2
- Biotin metabolism: 2, 2
- adenosylcobalamin biosynthesis II (aerobic): 2, 2
- aerobic respiration I (cytochrome c): 2, 8
- Carotenoid biosynthesis: 2, 2
- L-carnitine degradation I: 2, 2
- Zeatin biosynthesis: 2, 1
- long-chain fatty acid activation: 2, 2
- Drug metabolism - other enzymes: 2, 2
- S-adenosyl-L-methionine cycle I: 1, 1
- superpathway of purines degradation in plants: 1, 1
- homospermidine biosynthesis: 1, 1
- superpathway of (Kdo)2-lipid A biosynthesis: 1, 1
- (aminomethyl)phosphonate degradation: 1, 1
- anaerobic aromatic compound degradation (Thauera aromatica): 1, 1
- 2-deoxy-D-glucose 6-phosphate degradation: 1, 1
- spermine and spermidine degradation I: 1, 1
- pyruvate fermentation to opines: 1, 1
- L-proline biosynthesis II (from arginine): 1, 1
- fructan biosynthesis: 1, 1
- glycerol degradation I: 1, 1
- citrate lyase activation: 1, 1
- superpathway of phospholipid biosynthesis I (bacteria): 1, 1
- Clavulanic acid biosynthesis: 1, 1
- Lipoic acid metabolism: 1, 1
- Indole alkaloid biosynthesis: 1, 1
- superoxide radicals degradation: 1, 3
- TCA cycle VII (acetate-producers): 1, 1
- Flavone and flavonol biosynthesis: 1, 1
- rubber biosynthesis: 1, 1
- Polyketide sugar unit biosynthesis: 1, 2
- glycerol degradation V: 1, 3
- formaldehyde oxidation II (glutathione-dependent): 1, 1
- heterolactic fermentation: 1, 1
- superpathway of phospholipid biosynthesis II (plants): 1, 1
- ATP biosynthesis: 1, 6
- superpathway of methylglyoxal degradation: 1, 2
- Toluene degradation: 1, 2
- ophiobolin F biosynthesis: 1, 1
- Benzoate degradation: 1, 1
- Selenocompound metabolism: 1, 1
- Metabolism of xenobiotics by cytochrome P450: 1, 2
- Glycosphingolipid biosynthesis - ganglio series: 1, 1
- L-lysine biosynthesis V: 1, 1
- Sesquiterpenoid and triterpenoid biosynthesis: 1, 1
- cinnamate esters biosynthesis: 1, 1
- Atrazine degradation: 1, 2
- superpathway of cytosolic glycolysis (plants), pyruvate dehydrogenase and TCA cycle: 1, 3
- sedoheptulose bisphosphate bypass: 1, 1
- pyruvate fermentation to ethanol II: 1, 2
- L-cysteine degradation III: 1, 1
- pentose phosphate pathway (oxidative branch) I: 1, 1
- Monoterpenoid biosynthesis: 1, 1
- 2'-deoxymugineic acid phytosiderophore biosynthesis: 1, 1
- L-leucine degradation I: 1, 0

Biomass reaction GramNegativeBiomass auto biomass: 0.010648 Diisoheptadecanoylphosphatidylglycerol + 0.375389 L-Leucine + 0.184355 L-Proline + RNA transcription + 0.0195795 dATP + 0.00309647 Tetrahydrofolate + 0.200831 L-Aspartate + 0.00309647 Pyridoxal phosphate + 40.1102 ATP + 0.120677 L-Tyrosine + 0.219088 L-Glutamine + 0.0841036 CTP + 0.00309647 Heme + 0.0908319 UTP + 0.0124655 dCTP + 0.010648 phosphatidylethanolamine dioctadecanoyl + 0.00309647 10-Formyltetrahydrofolate + 0.211073 L-Threonine + 0.00309647 2-Demethylmenaquinone 8 + 0.00309647 Ca2+ + 0.00309647 NADP + 0.00309647 Mg + 0.200831 L-Asparagine + 0.0472019 L-Tryptophan + 0.00309647 Putrescine + 0.00309647 Siroheme + 0.00309647 Menaquinone 8 + 0.010648 Anteisoheptadecanoylcardiolipin (B. subtilis) + 0.010648 Dianteisoheptadecanoylphosphatidylglycerol + 0.285438 L-Lysine + 0.50987 Glycine + 0.246697 L-Arginine + 0.00309647 Mn2+ + 0.010648 Phosphatidylglycerol dioctadecanoyl + DNA replication + Protein biosynthesis + 0.241799 L-Isoleucine + 0.154519 L-Phenylalanine + 0.00309647 CoA + 0.0792636 L-Histidine + 0.00309647 S-Adenosyl-L-methionine + 0.00309647 Zn2+ + 0.00309647 FAD + 0.00309647 fe3 + 0.00309647 ACP + 0.352233 L-Valine + 0.127801 L-Methionine + 0.219088 L-Glutamate + 0.0250106 Peptidoglycan polymer (n subunits) + 0.00309647 NAD + 0.135407 GTP + 0.0250106 core oligosaccharide lipid A + 0.0195795 TTP + 0.179456 L-Serine + 0.0761465 L-Cysteine + 0.00309647 TPP + 0.00309647 Cl- + 0.00309647 Cu2+ + 0.010648 Isoheptadecanoylcardiolipin (B. subtilis) + 0.010648 Dianteisoheptadecanoylphosphatidylethanolamine + 0.00309647 Riboflavin + 0.00309647 Fe2+ + 0.00309647 Co2+ + 0.00309647 Spermidine + 0.010648 Diisoheptadecanoylphosphatidylethanolamine + 0.00309647 GSH + 0.00309647 K+ + 0.00309647 Calomide + 0.0124655 dGTP + 0.00309647 Ubiquinone-8 + 0.010648 Stearoylcardiolipin (B. subtilis) + 0.00309647 5-Methyltetrahydrofolate + 35.5403 H2O + 0.427934 L-Alanine + 0.0250106 Bactoprenyl diphosphate + 0.00309647 Sulfate => 40 ADP + 0.484608 PPi + Biomass + 40 H+ + 0.0250106 Peptidoglycan polymer (n-1 subunits) + 0.00309647 Cobinamide + 0.00309647 apo-ACP + 0.00309647 Dimethylbenzimidazole + 39.9969 Phosphate